Pentose phosphate pathway in an organism or community that the file does not name
Subsystem of SRR9220396.asm1 (Gibbons-Lab/2021_microbiome_course_data), a genome-scale metabolic model of an organism or community that the file does not name. It holds 14 reactions and 18 genes.
The model file names no subsystems; reactions are grouped by the subsystem or pathway that their identifiers have in BiGG, VMH, KEGG or MetaCyc, so a group may be only a fragment of its pathway.

reaction | equation | compartment | EC | gene rule | PMID
2-dehydro-3-deoxy-phosphogluconate aldolase | 2-Dehydro-3-deoxy-D-gluconate 6-phosphate → Glyceraldehyde 3-phosphate + Pyruvate | cytosol | 4.1.2.14, 4.1.2.55 | k141_111_15 or k141_35_27 | -
Transketolase | Alpha-D-Ribose 5-phosphate + D-Xylulose 5-phosphate ⇌ Glyceraldehyde 3-phosphate + Sedoheptulose 7-phosphate | cytosol | 2.2.1.1 | k141_70_19 | -
Transketolase | D-Erythrose 4-phosphate + D-Xylulose 5-phosphate ⇌ D-Fructose 6-phosphate + Glyceraldehyde 3-phosphate | cytosol | 2.2.1.1 | k141_70_19 | -
Phosphofructokinase (s7p) | ATP + Sedoheptulose 7-phosphate → ADP + H+ + Sedoheptulose 1,7-bisphosphate | cytosol | 2.7.1.11 | k141_58_2 | -
Sedoheptulose 1,7-bisphosphate D-glyceraldehyde-3-phosphate-lyase | Sedoheptulose 1,7-bisphosphate ⇌ Dihydroxyacetone phosphate + D-Erythrose 4-phosphate | cytosol | 4.1.2.13 | k141_12_1 or k141_21_6 or k141_95_10 | -
Sedoheptulose-bisphosphatase | H2O + Sedoheptulose 1,7-bisphosphate → Phosphate + Sedoheptulose 7-phosphate | cytosol | 3.1.3.11, 3.1.3.37 | k141_203_55 | -
Glucose 6-phosphate dehydrogenase | D-Glucose 6-phosphate + NADP+ ⇌ 6-phospho-D-glucono-1,5-lactone + H+ + NADPH | cytosol | 1.1.1.363, 1.1.1.49 | k141_136_1 | -
6-phosphogluconolactonase | 6-phospho-D-glucono-1,5-lactone + H2O → 6-Phospho-D-gluconate + H+ | cytosol | 3.1.1.31 | k141_136_1 or k141_168_7 or k141_169_66 | -
Phosphogluconate dehydrogenase | 6-Phospho-D-gluconate + NADP+ → CO2 + NADPH + D-Ribulose 5-phosphate | cytosol | 1.1.1.351, 1.1.1.44 | k141_66_4 | -
Ribulose 5-phosphate 3-epimerase | D-Ribulose 5-phosphate ⇌ D-Xylulose 5-phosphate | cytosol | 5.1.3.1 | k141_41_38 or k141_8_36 or k141_8_48 | -
Ribose-5-phosphate isomerase | Alpha-D-Ribose 5-phosphate ⇌ D-Ribulose 5-phosphate | cytosol | 5.3.1.6 | k141_12_11 | -
Glucose 6 phosphate isomerase | D-Glucose 6-phosphate ⇌ Beta D glucose 6 phosphate | cytosol | 5.1.3.15, 5.3.1.9 | k141_158_1 | -
Beta-D-Glucose-6-phosphate NADP+ 1-oxoreductase | Beta D glucose 6 phosphate + NADP+ → 6-phospho-D-glucono-1,5-lactone + H+ + NADPH | cytosol | 1.1.1.363, 1.1.1.49 | k141_136_1 | -
PPM2_2 | 2-deoxy-alpha-D-ribose 1-phosphate → 2-Deoxy-D-ribose 5-phosphate + 2 H+ | cytosol | - | k141_12_16 | -

Genes: k141_111_15, k141_35_27, k141_12_1, k141_21_6, k141_95_10, k141_136_1, k141_158_1, k141_66_4, k141_58_2, k141_168_7, k141_169_66, k141_12_16, k141_41_38, k141_8_36, k141_8_48, k141_12_11, k141_203_55, k141_70_19